Streptomycin biosynthesis in Dolosigranulum pigrum
Subsystem of 29394.120 (emmamglass/ProbioticsAndWomensHealth), a genome-scale metabolic model of Dolosigranulum pigrum. It holds 3 reactions and 8 genes.
The model file names no subsystems; reactions are grouped by the subsystem or pathway that their identifiers have in BiGG, VMH, KEGG or MetaCyc, so a group may be only a fragment of its pathway.
The model names genes by KEGG entries, such as ptx:ABW99_20025. These are probably homologs, not this organism's own genes.

reaction | equation | compartment | EC | gene rule | PMID
rxn34232_c: Hexokinase | ATP + D-Glucose <=> ADP + H+ + D-glucose-6-phosphate | cytosol | 2.7.1.1, 2.7.1.2 | ptx:ABW99_20025 or ljo:LJ_0195 or myl:C3E77_01360 or azr:CJ010_12065 or fmo:C4N19_01680 or dpm:FNV33_04820 | -
rxn28001_c: Myo-Inositol-1(Or 4)-Monophosphatase | Inositol 3-phosphate + H2O => Phosphate + L-Inositol | cytosol | 3.1.3.25 | dpm:FNV33_06490 | -
rxn00879_c: myo-Inositol:NAD+ 2-oxidoreductase | NAD + L-Inositol <=> 2-Inosose + NADH + H+ | cytosol | 1.1.1.18 | arf:AR1Y2_2785 | -

Genes: ptx:ABW99_20025, ljo:LJ_0195, myl:C3E77_01360, azr:CJ010_12065, fmo:C4N19_01680, dpm:FNV33_04820, dpm:FNV33_06490, arf:AR1Y2_2785